Gut microbiome atlas model msp_0053: Histidine metabolism
Organism: [Eubacterium] siraeum (metagenomic species pangenome msp_0053)
9 reactions.
The model file names no subsystems; reactions are grouped by the subsystem or pathway that their identifiers have in BiGG, VMH, KEGG or MetaCyc, so a group may be only a fragment of its pathway.

reaction | equation | compartment | EC | gene rule | PMID
rxn00789: 1-(5-Phospho-D-ribosyl)-ATP:pyrophosphate phosphoribosyl-transferase | ATP + PRPP → PPi + Phosphoribosyl-ATP | cytosol | 2.4.2.17 | - | -
rxn02834: Phosphoribosyl-ATP pyrophosphohydrolase | H2O + Phosphoribosyl-ATP → PPi + Phosphoribosyl-AMP | cytosol | 3.6.1.31 | - | -
rxn02835: 1-(5-phospho-D-ribosyl)-AMP 1,6-hydrolase | H2O + Phosphoribosyl-AMP ⇌ phosphoribosylformiminoaicar-phosphate | cytosol | 3.5.4.19 | - | -
rxn03175: N-(5'-Phospho-D-ribosylformimino)-5-amino-1- | phosphoribosylformiminoaicar-phosphate ⇌ phosphoribulosylformimino-AICAR-phosphate | cytosol | 5.3.1.16 | - | -
rxn03135: Imidazole-glycerol-3-phosphate synthase | L-Glutamine + phosphoribulosylformimino-AICAR-phosphate → L-Glutamate + H+ + D-erythro-imidazol-glycerol-phosphate + AICAR | cytosol | 2.4.2.-, 4.1.3.-, 4.3.2.10 | - | -
rxn02320: 5-Amino-2-oxopentanoate:2-oxoglutarate aminotransferase | 2-Oxoglutarate + L-histidinol-phosphate ⇌ L-Glutamate + imidazole acetol-phosphate | cytosol | 2.6.1.9 | - | -
rxn02473: D-erythro-1-(Imidazol-4-yl)glycerol 3-phosphate hydro-lyase | D-erythro-imidazol-glycerol-phosphate → H2O + imidazole acetol-phosphate | cytosol | 4.2.1.19 | - | -
rxn01642: 4-imidazolone-5-propanoate amidohydrolase | H2O + 4-Imidazolone-5-propanoate → N-Formimino-L-glutamate | cytosol | 3.5.2.7 | - | -
rxn02160: L-Histidinol-phosphate phosphohydrolase | H2O + L-histidinol-phosphate → Phosphate + H+ + L-Histidinol | cytosol | 3.1.3.15 | - | -